A KEGG organism pathway
Organism: Zymomonas mobilis subsp. pomaceae ATCC 29192 (Prokaryotes > Bacteria > Alphaproteobacteria > Zymomonas)
Derived from the reference map by orthology, which does not show that the pathway is active here.

Interactions and regulation (reference wiring, genes placed by orthology):
- Zymop_1122 [ampC] inhibits beta-Lactam antibiotics.
- beta-Lactam antibiotics inhibits Zymop_0718 [mrcA]/Zymop_0973 [mrcA], Zymop_0839 [mrdA], Zymop_0438 [ftsI] and the complex of Zymop_0899 [acrB] + Zymop_0471 [acrA]/Zymop_0900 [acrA] + Zymop_0310 [oprM]/Zymop_0470 [oprM]/Zymop_0898 [oprM].
- beta-Lactam antibiotics indirectly activates Zymop_0638 [ampG].
- Zymop_0638 [ampG] indirectly activates Zymop_0130 [nagZ].

Genes:
- Zymop_0638: major facilitator superfamily MFS_1 [K08218]
- Zymop_0130: Beta-N-acetylhexosaminidase [K01207; EC 3.2.1.52]
- Zymop_1122: beta-lactamase [K01467; EC 3.5.2.6]
- Zymop_0471: efflux transporter, RND family, MFP subunit [K03585]
- Zymop_0900: efflux transporter, RND family, MFP subunit [K03585]
- Zymop_0899: transporter, hydrophobe/amphiphile efflux-1 (HAE1) family [K18138]
- Zymop_0310: RND efflux system, outer membrane lipoprotein, NodT family [K18139]
- Zymop_0470: RND efflux system, outer membrane lipoprotein, NodT family [K18139]
- Zymop_0898: RND efflux system, outer membrane lipoprotein, NodT family [K18139]
- Zymop_0718: penicillin-binding protein, 1A family [K05366; EC 2.4.99.28, 3.4.16.4]
- Zymop_0973: penicillin-binding protein, 1A family [K05366; EC 2.4.99.28, 3.4.16.4]
- Zymop_0839: penicillin-binding protein 2 [K05515; EC 3.4.16.4]
- Zymop_0438: Peptidoglycan glycosyltransferase [K03587; EC 3.4.16.4]

Name of this pathway: beta-Lactam resistance - Zymomonas mobilis subsp. pomaceae ATCC 29192
KEGG pathway zmp01501
Class: Human Diseases > Drug resistance: antimicrobial
